Path2Models BMID000000141974: Nicotinate and nicotinamide metabolism
Organism: Tolumonas auensis (strain DSM 9187 / TA4)
19 reactions and 25 genes.
The model assigns no subsystems; reactions are grouped by the KEGG pathway of their KEGG reaction, so a group may be only a fragment of its pathway. Arrows are two-way because the pipeline did not curate directions.

1. L-aspartate:oxygen oxidoreductase (MNXR55085_i), EC 1.4.3.16
   H(+) + hydrogen peroxide + Iminoaspartate ⇌ dioxygen + L-aspartate(1-)  (intracellular)
   Genes: Tola_0842 or MetaCyc_GHEF_874_MONOMER

2. L-aspartate:NADP+ oxidoreductase (deaminating) (MNXR60407_i), EC 1.4.1.21
   H(+) + H(+) + Iminoaspartate + NADPH ⇌ L-aspartate(1-) + NADP(+)  (intracellular)
   Genes: Tola_0842

3. L-aspartate:NAD+ oxidoreductase (deaminating) (MNXR55081_i), EC 1.4.1.21
   H(+) + H(+) + NADH(2-) + Iminoaspartate ⇌ L-aspartate(1-) + NAD(+)  (intracellular)
   Genes: Tola_0842

4. Deamido-NAD+:L-glutamine amido-ligase (AMP-forming) (MNXR33034_i), EC 6.3.1.5, 6.3.5.1
   H2O + ATP + deamido-NAD(2-) + L-glutamine zwitterion ⇌ H(+) + diphosphate(3-) + AMP + NAD(+) + L-glutamate  (intracellular)
   Genes: Tola_0587 or MetaCyc_GHEF_611_MONOMER

5. ATP:nicotinamide-nucleotide adenylyltransferase (MNXR3827_i), EC 2.7.7.1, 2.7.7.18
   H(+) + ATP + beta-nicotinamide D-ribonucleotide ⇌ diphosphate(3-) + NAD(+)  (intracellular)
   Genes: Tola_0585

6. ATP:NAD+ 2'-phosphotransferase (MNXR3759_i), EC 2.7.1.23
   H(+) + NADP(+) + ADP ⇌ ATP + NAD(+)  (intracellular)
   Genes: Tola_2259 or Tola_2796 or Tola_2797 or MetaCyc_GHEF_2328_MONOMER

7. NADPH:NAD+ oxidoreductase (MNXR3771_i), EC 1.6.1.1, 1.6.1.2
   NADPH + NAD(+) ⇌ NADH(2-) + NADP(+)  (intracellular)
   Genes: Tola_2796 or Tola_2797 or Tola_2259 or MetaCyc_GHEF_2906_MONOMER or MetaCyc_GHEF_2907_MONOMER

8. NADP+ 2'-phosphohydrolase (MNXR3767_i), EC 3.1.3.-
   H2O + NADP(+) ⇌ NAD(+) + phosphate  (intracellular)

9. deamido-NAD+:ammonia ligase (AMP-forming) (MNXR3769_i), EC 6.3.1.5, 6.3.5.1
   H(+) + diphosphate(3-) + AMP + NAD(+) ⇌ NH4(+) + ATP + deamido-NAD(2-)  (intracellular)
   Genes: Tola_0587 or MetaCyc_GHEF_611_MONOMER

10. ATP:nicotinamide-nucleotide adenylyltransferase (MNXR3836_i), EC 2.7.7.1, 2.7.7.18
   H(+) + nicotinate beta-D-ribonucleotide + ATP ⇌ diphosphate(3-) + deamido-NAD(2-)  (intracellular)
   Genes: Tola_0585 or MetaCyc_GHEF_609_MONOMER

11. Nicotinate-nucleotide:pyrophosphate phosphoribosyltransferase (carboxylating) (MNXR55770_i), EC 2.4.2.19
   2 H(+) + 5-phosphoribosyl diphosphate + quinolinate(2-) ⇌ diphosphate(3-) + CO(2) + nicotinate beta-D-ribonucleotide  (intracellular)
   Genes: Tola_2587 or MetaCyc_GHEF_2668_MONOMER

12. Nicotinate D-ribonucleotide phosphohydrolase (MNXR3870_i), EC 3.1.3.5
   nicotinate beta-D-ribonucleotide + H2O ⇌ beta-D-ribosylnicotinate + phosphate  (intracellular)
   Genes: Tola_0807 or Tola_2690 or Tola_2737

13. Nicotinate D-ribonucleoside:orthophosphate ribosyltransferase (MNXR3856_i), EC 2.4.2.1
   H(+) + nicotinate + alpha-D-ribose 1-phosphate(2-) ⇌ beta-D-ribosylnicotinate + phosphate  (intracellular)
   Genes: Tola_2597

14. Nicotinate D-ribonucleotide:diphosphate phosphoribosyltransferase (MNXR55749_i), EC 2.4.2.11
   H(+) + nicotinate + 5-phosphoribosyl diphosphate ⇌ diphosphate(3-) + nicotinate beta-D-ribonucleotide  (intracellular)
   Genes: Tola_0586 or MetaCyc_GHEF_610_MONOMER

15. Nicotinamide amidohydrolase (MNXR3835_i), EC 3.5.1.19
   H2O + nicotinamide ⇌ NH4(+) + nicotinate  (intracellular)
   Genes: MetaCyc_GHEF_2022_MONOMER

16. NAD+ phosphohydrolase (MNXR3745_i), EC 3.6.1.22, 3.6.1.9, 6.5.1.2
   H2O + NAD(+) ⇌ 2 H(+) + AMP + beta-nicotinamide D-ribonucleotide  (intracellular)
   Genes: MetaCyc_GHEF_834_MONOMER

17. Nicotinamide ribonucleotide phosphohydrolase (MNXR15016_i), EC 3.1.3.5
   H2O + beta-nicotinamide D-ribonucleotide ⇌ beta-nicotinamide D-riboside + phosphate  (intracellular)
   Genes: Tola_0807 or Tola_2690 or Tola_2737 or MetaCyc_GHEF_834_MONOMER or MetaCyc_GHEF_2778_MONOMER

18. N-Ribosylnicotinamide:orthophosphate ribosyltransferase (MNXR4360_i), EC 2.4.2.1
   H(+) + nicotinamide + alpha-D-ribose 1-phosphate(2-) ⇌ beta-nicotinamide D-riboside + phosphate  (intracellular)
   Genes: Tola_2597

19. glycerone phosphate:iminosuccinate alkyltransferase (cyclizing) (MNXR55871_i), EC 2.5.1.72
   Iminoaspartate + glycerone phosphate ⇌ 2 H2O + quinolinate(2-) + phosphate  (intracellular)
   Genes: Tola_2700 or MetaCyc_GHEF_2788_MONOMER